oxidative phosphorylation in Arabidopsis thaliana
Subsystem of Arnold2014_WT_Cntl_Loopless (HAHerrmann/FluxSamplingCol0Fum2), a genome-scale metabolic model of Arabidopsis thaliana. It holds 4 reactions and 66 genes.

1. NADH dehydrogenase (Q), EC 1.6.5.3
   5 H+, proton [mitochondrion] + Nicotinamide adenine dinucleotide - reduced [mitochondrion] + Ubiquinone [mitochondrion] -> Ubiquinol [mitochondrion] + Nicotinamide adenine dinucleotide [mitochondrion] + 4 H+, proton [intermembraneSpace]
   Genes: (ATMG01275 or ATMG01120 or ATMG00516) and (ATMG00285 or ATMG01320) and ATMG00990 and (nad4 or nad4L) and (ATMG00513 or ATMG00665 or ATMG00060) and nad6 and nad7 and ATMG00070 and EMB1467 and AT5G11770 (AT1G79010 or AT1G16700) and CI51 and AT4G02580

2. ATP synthase, EC 3.6.3.14
   Orthophosphate [mitochondrion] + Adenosine diphosphate [mitochondrion] + 4 H+, proton [intermembraneSpace] <-> H2O, water [mitochondrion] + 3 H+, proton [mitochondrion] + Adenosine triphosphate [mitochondrion]
   Genes: 3*(atp1) and 3*(AT5G08670 or AT5G08690 or AT5G08680) and ATP3 and (ATP5 or AT5G47030) and AT1G51650 and (ATMG00410 or ATMG01170) and 2*(ATMG00640 or ATMG00480) and 12*(ATMG01080 or AT2G07671) and ATPQ

3. Cytc reductase, EC 1.10.2.2
   2 Oxidized cytochrome c [mitochondrion] + Ubiquinol [mitochondrion] + 2 H+, proton [mitochondrion] -> Ubiquinone [mitochondrion] + 2 Reduced cytochrome c [mitochondrion] + 4 H+, proton [intermembraneSpace]
   Genes: (AT1G51980 or MPPalpha) and MPPBETA and (AT2G07727 or ATMG00220) and (AT3G27240 or AT5G40810) and (AT5G13440 or AT5G13430) and (AT2G01090 or AT1G15120) and (AT4G32470 or AT5G25450) and (AT3G10860 or AT5G05370) and AT3G52730

4. Cytc oxidase, EC 1.9.3.1
   O2, oxygen [mitochondrion] + 8 H+, proton [mitochondrion] + 4 Reduced cytochrome c [mitochondrion] -> 2 H2O, water [mitochondrion] + 4 H+, proton [intermembraneSpace] + 4 Oxidized cytochrome c [mitochondrion]
   Genes: cox1 and cox2 and ATMG00730 and (AT3G15640 or AT1G80230) and (AT2G47380 or AT3G62400 or AT5G61310) and AT4G37380 and (COX6B or AT5G57815 or AT4G28060)

Genes: ATMG01275, ATMG01120, ATMG00516, ATMG00285, ATMG01320, ATMG00990, nad4, nad4L, ATMG00513, ATMG00665, ATMG00060, nad6, nad7, ATMG00070, EMB1467, AT5G11770, AT1G79010, AT1G16700, CI51, AT4G02580, AT1G51980, MPPalpha, MPPBETA, AT2G07727, ATMG00220, AT3G27240, AT5G40810, AT5G13440, AT5G13430, AT2G01090, AT1G15120, AT4G32470, AT5G25450, AT3G10860, AT5G05370, AT3G52730, cox1, cox2, ATMG00730, AT3G15640, AT1G80230, AT2G47380, AT3G62400, AT5G61310, AT4G37380, COX6B, AT5G57815, AT4G28060, 3*, atp1, AT5G08670, AT5G08690, AT5G08680, ATP3, ATP5, AT5G47030, AT1G51650, ATMG00410, ATMG01170, 2*, ATMG00640, ATMG00480, 12*, ATMG01080, AT2G07671, ATPQ